Generated by homology with MetaCyc database (JunGeng/Microbiota-D3): purine deoxyribonucleosides degradation I
Organism: Streptococcus constellatus subsp. constellatus
3 reactions and 2 genes.

1. deoxyinosine phosphorylase (DEOXYINOPHOSPHOR-RXN), EC 2.4.2.1
   2'-deoxyinosine + phosphate ⇌ 2-deoxy-alpha-D-ribose 1-phosphate + hypoxanthine  (system)
   Genes: deoD [WP_006269621.1] or I6J13_RS03770 [WP_006269683.1]

2. deoxyguanosine phosphorylase (DEOXYGUANPHOSPHOR-RXN), EC 2.4.2.1
   2'-deoxyguanosine + phosphate ⇌ 2-deoxy-alpha-D-ribose 1-phosphate + guanine  (system)
   Genes: deoD [WP_006269621.1] or I6J13_RS03770 [WP_006269683.1]

3. deoxyadenosine phosphorylase (DEOXYADENPHOSPHOR-RXN), EC 2.4.2.1
   2'-deoxyadenosine + phosphate ⇌ adenine + 2-deoxy-alpha-D-ribose 1-phosphate  (system)
   Genes: deoD [WP_006269621.1]

Genes: deoD, I6J13_RS03770